Clostridium ljungdahlii DSM 13528_GCF_000143685.1.seed (wupeng1998/PEAR), a genome-scale metabolic model of Clostridium ljungdahlii DSM 13528: subsystems with one or two reactions
The model file names no subsystems; reactions are grouped by the subsystem or pathway that their identifiers have in BiGG, VMH, KEGG or MetaCyc, so a group may be only a fragment of its pathway.

- NADP + (S)-3-Hydroxybutyryl-CoA <-> NADPH + H+ + Acetoacetyl-CoA in the cytosol. (S)-3-Hydroxybutanoyl-CoA:NADP+ oxidoreductase (EC 1.1.1.157), encoded by WP_013240334.1 or WP_013239004.1.
- H+ + 4-Carboxymuconolactone -> CO2 + 3-oxoadipate-enol-lactone in the cytosol. 4-Carboxymuconolactone carboxy-lyase (EC 4.1.1.44), encoded by WP_013240227.1 or WP_013239213.1.
Subsystem: Benzoate degradation

- L-Lysine + H+ -> CO2 + Cadaverine in the cytosol. L-lysine carboxy-lyase (cadaverine-forming) (EC 4.1.1.18), encoded by WP_013240050.1.
- 2-Oxo-6-aminocaproate -> H2O + H+ + delta1-Piperideine-2-carboxylate in the cytosol. 6-Amino-2-oxohexanoate cyclation, no gene assigned.
Subsystem: Lysine degradation

- S-Ribosylhomocysteine -> Homocysteine + 4-5-dihydroxy-2-3-pentanedione in the cytosol. S-ribosylhomocysteine lyase (EC 4.4.1.21), encoded by WP_013238996.1.
Subsystem: S-adenosyl-L-methionine cycle I

- H2O + PPi -> 2 Phosphate + H+ in the cytosol. diphosphate phosphohydrolase (EC 3.6.1.1), encoded by WP_013237712.1.
Subsystem: (aminomethyl)phosphonate degradation

- NAD + Glycerol <-> NADH + H+ + Glycerone in the cytosol. glycerol:NAD+ 2-oxidoreductase (EC 1.1.1.6), encoded by WP_013239305.1.
- NAD + Glycerol <-> NADH + H+ + D-Glyceraldehyde in the cytosol. Glycerol:NAD+ oxidoreductase (EC 1.1.1.-, 1.1.1.1, 1.1.1.21), encoded by WP_013238161.1 or WP_013240217.1 or WP_013238313.1 or WP_013237065.1 or WP_013239711.1 or WP_013240456.1 or WP_013238312.1.
Subsystem: Glycerolipid metabolism

- ATP + Acetate <-> ADP + Acetylphosphate in the cytosol. ATP:acetate phosphotransferase (EC 2.7.2.1, 2.7.2.15), encoded by WP_013237943.1.
- Phosphate + Acetyl-CoA <-> CoA + Acetylphosphate in the cytosol. acetyl-CoA:phosphate acetyltransferase (EC 2.3.1.8), encoded by WP_013237942.1.
Subsystem: Taurine and hypotaurine metabolism

- NAD + 2-Deoxy-D-gluconate <-> NADH + H+ + 3-Dehydro-2-deoxy-D-gluconate in the cytosol. 2-deoxy-D-gluconate 3-dehydrogenase (EC 1.1.1.125), encoded by WP_013239233.1.
Subsystem: 2-deoxy-D-glucose 6-phosphate degradation

- UDP-N-acetyl-D-mannosamine + Undecaprenyl diphospho N-acetyl-glucosamine <-> UDP + N-Acetyl-beta-D-mannosaminyl-1,4-N-acetyl-D- glucosaminyldiphosphoundecaprenol in the cytosol. UDP-N-acetyl-D-mannosamine:N-acetyl-beta-D-glucosaminyldiphosphoundecaprenol beta-1,4-N-acetylmannosaminyltransferase (EC 2.4.1.187), encoded by WP_013240029.1.
Subsystem: poly(ribitol phosphate) wall teichoic acid biosynthesis I (B. subtilis)

- L-Glutamate + L-3-Cyanoalanine <-> H2O + gamma-Glutamyl-beta-cyanoalanine in the cytosol. (5-Glutamyl)-peptide:amino-acid 5-glutamyltransferase (EC 2.3.2.2), encoded by WP_013238557.1.
Subsystem: Cyanoamino acid metabolism

- Pyruvate + L-Aspartate4-semialdehyde -> 2 H2O + H+ + Dihydrodipicolinate in the cytosol. L-Aspartate-4-semialdehyde hydro-lyase (adding pyruvate and cyclizing) (EC 4.2.1.52), encoded by WP_013237112.1 or WP_013240080.1.
Subsystem: L-lysine biosynthesis I

- Glycerol [cytosol] <-> Glycerol [extracellular]. glycerol transport in/out via diffusion reversible, encoded by WP_029170117.1 or WP_013238218.1.
Subsystem: glycerol degradation I

- ATP + Dephospho-CoA -> Adenine + 2'-(5''-triphosphoribosyl)-3'-dephospho-CoA in the cytosol. ATP:3'-dephospho-CoA 5-triphosphoribosyltransferase (EC 2.4.2.52, 2.7.8.25), encoded by WP_013239185.1.
Subsystem: citrate lyase activation

- H2O + Benzamide -> NH3 + Benzoate in the cytosol. Acylamide aminohydrolase (EC 3.5.1.4), encoded by WP_013238789.1.
Subsystem: Aminobenzoate degradation

- ATP + Lipoate -> PPi + Lipoyl-AMP in the cytosol. ATP:lipoate adenylyltransferase (EC 2.7.7.63), encoded by WP_013237586.1 or WP_013239951.1.
- ATP + (R)-Lipoic acid -> PPi + Lipoyl-AMP in the cytosol. ATP:lipoate adenylyltransferase (EC 2.7.7.63), encoded by WP_013237586.1 or WP_013239951.1.
Subsystem: Lipoic acid metabolism

- O2 + H2O2 -> 2 H+ + 2 O2- in the cytosol. Superoxide:superoxide oxidoreductase (EC 1.15.1.1), encoded by WP_013239616.1.
Subsystem: superoxide radicals degradation

- L-threo-3-Methylaspartate <-> NH3 + Mesaconate in the cytosol. L-threo-3-Methylaspartate ammonia-lyase (EC 4.3.1.2), encoded by WP_013240650.1.
- L-threo-3-Methylaspartate <-> L-Glutamate in the cytosol. L-threo-3-Methylaspartate carboxy-aminomethylmutase (EC 5.4.99.1), encoded by WP_013240651.1 or WP_013240653.1.
Subsystem: C5-Branched dibasic acid metabolism

- Isopentenyldiphosphate + Farnesyldiphosphate -> PPi + H+ + trans,trans,cis-Geranylgeranyl diphosphate in the cytosol. Farnesyl diphosphate:Isopentenyl diphosphate farnesyl cistransferase (EC 2.5.1.-), encoded by WP_013240171.1 or WP_013237971.1.
Subsystem: rubber biosynthesis

- Phosphoenolpyruvate + Glycerone <-> Pyruvate + Glycerone-phosphate in the cytosol. Phosphoenolpyruvate:glycerone phosphotransferase (EC 2.7.1.121), encoded by WP_013238000.1.
Subsystem: glycerol degradation V

- Crotonyl-CoA + FADH2 -> FAD + H+ + Butyryl-CoA in the cytosol. Butanoyl-CoA:oxygen 2-oxidoreductase (EC 1.3.3.6, 1.3.8.1, 1.3.99.-), encoded by WP_013240539.1 or WP_013240541.1.
Subsystem: Fatty Acid Degradation

- H2O + GSH <-> L-Glutamate + Cys-Gly in the cytosol. glutathione gamma-glutamylaminopeptidase (EC 2.3.2.2, 3.4.19.13), encoded by WP_013238557.1.
- H2O + Cys-Gly <-> Glycine + L-Cysteine in the cytosol. L-cysteinylglycine dipeptidase (EC 3.4.11.1, 3.4.11.2, 3.4.11.23), encoded by WP_013237765.1 or WP_013239602.1 or WP_013239315.1 or WP_013239315.1 or WP_013240202.1.
Subsystem: Glutathione metabolism

- NAD + 6-Phospho-D-gluconate -> NADH + CO2 + D-Ribulose5-phosphate in the cytosol. rxn11040 (EC 1.1.1.343, 1.1.1.44), encoded by WP_013237824.1.
Subsystem: heterolactic fermentation

- ADP [cytosol] + Phosphate [cytosol] + 4 H+ [extracellular] <-> H2O [cytosol] + ATP [cytosol] + 3 H+ [cytosol]. F(1)-ATPase (EC 3.6.3.14, 7.1.2.2), encoded by (WP_013236930.1 and WP_013236933.1 and WP_023162551.1 and WP_013236932.1 and WP_013236934.1 and WP_013236931.1) or WP_013236928.1 or WP_023162553.1 or WP_023162552.1.
Subsystem: ATP biosynthesis

- H+ + Fumarate + Acetoacetate <-> H2O + Fumarylacetoacetate in the cytosol. 4-fumarylacetoacetate fumarylhydrolase (EC 3.7.1.2), encoded by WP_013239172.1.
- Pyruvate + L-Tyrosine -> L-Alanine + p-hydroxyphenylpyruvate in the cytosol. L-tyrosine:pyruvate aminotransferase (EC 2.6.1.58), no gene assigned.
Subsystem: Tyrosine metabolism

- S-Adenosyl-L-methionine + UroporphyrinogenIII <-> S-Adenosyl-homocysteine + H+ + Precorrin 1 in the cytosol. S-adenosyl-L-methionine:uroporphyrinogen-III C-methyltransferase (EC 2.1.1.107), encoded by WP_013239827.1.
- S-Adenosyl-L-methionine + Precorrin 1 <-> S-Adenosyl-homocysteine + Precorrin 2 in the cytosol. S-adenosyl-L-methionine:precorrin-1 C-methyltransferase (EC 2.1.1.107), encoded by WP_013239827.1.
Subsystem: adenosylcobalamin biosynthesis II (aerobic)

- L-Alanine <-> D-Alanine in the cytosol. alanine racemase (EC 5.1.1.1), encoded by WP_013237866.1 or WP_013239842.1 or WP_013240628.1 or WP_013239582.1.
- ATP + 2 D-Alanine -> ADP + Phosphate + H+ + Ala-Ala in the cytosol. D-AlanineD-Alanine ligase (ADP-forming) (EC 6.3.2.4), encoded by WP_013239841.1.
Subsystem: D-Alanine metabolism

- D-Lactate + Ubiquinone-8 -> Pyruvate + Ubiquinol-8 in the cytosol. D-lactate dehydrogenase (EC 1.1.-.-, 1.1.2.4, 1.1.5.-), encoded by WP_013239849.1.
Subsystem: superpathway of methylglyoxal degradation

- Isopentenyldiphosphate + Geranylgeranyl diphosphate -> PPi + H+ + pendp in the cytosol. geranylgeranyl-diphosphate:isopentenyl-diphosphate transtransferase (EC 2.5.1.81), encoded by WP_013237807.1 or WP_013240620.1.
Subsystem: ophiobolin F biosynthesis

- 3-phosphoadenylylsulfate + trdrd -> Adenosine 3-5-bisphosphate + H+ + Sulfite + trdox in the cytosol. adenosine 3',5'-bisphosphate,sulfite:oxidized-thioredoxin oxidoreductase (3'-phosphoadenosine-5'-phosphosulfate -forming) (EC 1.8.4.8), encoded by WP_013239379.1 or WP_013239424.1 or WP_013240639.1.
Subsystem: Sulfur metabolism

- UDP-N-acetylglucosamine + Undecaprenylphosphate <-> UMP + Undecaprenyl diphospho N-acetyl-glucosamine in the cytosol. UDP-N-acetyl-D-glucosamine:undecaprenyl-phosphate N-acetyl-D-glucosamine phosphotransferase (EC 2.7.8.33), encoded by WP_013236924.1.
Subsystem: enterobacterial common antigen biosynthesis

- Succinate + Ubiquinone-8 <-> Fumarate + Ubiquinol-8 in the cytosol. fumarate reductase complex (i.e. FRD, involved in anaerobic respiration, repressed in aerobic respiration) (EC 1.3.5.1, 1.3.99.1), encoded by WP_013238930.1 or WP_013238928.1.
Subsystem: aerobic respiration I (cytochrome c)

- H2O + ATP + Selenide -> Phosphate + AMP + 2 H+ + Selenophosphate in the cytosol. ATP:selenide, water phosphotransferase (EC 2.7.9.3), encoded by WP_087943146.1 or WP_081442073.1.
Subsystem: Selenocompound metabolism

- H2O + Acrylamide -> NH3 + Acrylate in the cytosol. AMID5 (EC 3.5.1.4), encoded by WP_013238789.1.
Subsystem: Styrene degradation

- UDP-N-acetylglucosamine + H+ + HMA -> UDP-3-O-(beta-hydroxymyristoyl)-N-acetylglucosamine + ACP in the cytosol. (R)-3-Hydroxytetradecanoly-[acyl-carrier-protein]:UDP-N-acetyl-glucosamine 3-O-(3-hydroxytetradecanoyl)transferase (EC 2.3.1.129), encoded by WP_013237947.1.
Subsystem: Lipopolysaccharide biosynthesis

- ATP + Decanoate + ACP -> PPi + AMP + H+ + Decanoyl-ACP in the cytosol. acyl-[acyl-carrier-protein] synthetase  (n-C10:0) (EC 6.2.1.20), encoded by WP_013237947.1.
Subsystem: 9-decynoate biosynthesis

- H2O + Indole-3-acetamide -> NH3 + Indoleacetate in the cytosol. Indole-3-acetamide amidohydrolase (EC 3.5.1.4), encoded by WP_013238789.1.
- 2-Amino-3-carboxymuconate semialdehyde -> H2O + Quinolinate in the cytosol. rxn02989, no gene assigned.
Subsystem: Tryptophan metabolism

- L-alanine-D-glutamate <-> L-alanine-L-glutamate in the cytosol. L-alanyl-gamma-glutamate epimerase (EC 5.1.1.-, 5.1.1.20), encoded by WP_013238302.1.
Subsystem: muropeptide degradation

- ATP + Sedoheptulose7-phosphate -> ADP + H+ + Sedoheptulose 1,7-bisphosphate in the cytosol. ATP:Sedoheptulose 7-phosphate 1-phosphotransferase (EC 2.7.1.11), encoded by WP_338032498.1 or WP_013237007.1.
Subsystem: sedoheptulose bisphosphate bypass

- alpha-L-Rhamnose <-> beta-L-Rhamnose in the cytosol. RXN0-5306 (EC 5.1.3.-, 5.1.3.32), encoded by WP_013240821.1.
Subsystem: superpathway of fucose and rhamnose degradation

- 2 H+ + 4-Amino-2-methyl-5-diphosphomethylpyrimidine + (2R,5Z)-4-methyl-5-[2-(phosphonatooxy)ethylidene]-2,5-dihydro-1,3-thiazole-2-carboxylate -> CO2 + PPi + Thiamine phosphate in the cytosol. thiamin phosphate synthase (EC 2.5.1.3), encoded by WP_013239935.1 or WP_013238009.1.
Subsystem: thiamine diphosphate biosynthesis I (E. coli)

- H2O + H+ + (4-amino-2-methylpyrimidin-5-yl)methanaminium <-> NH3 + Toxopyrimidine in the cytosol. 4-amino-5-aminomethyl-2-methylpyrimidine aminohydrolase (EC 3.5.99.2), encoded by WP_013239189.1.
Subsystem: base-degraded thiamine salvage

- H+ + Molybdopterin + Mo-molybdopterin <-> H2O + bis(molybdenum cofactor) in the cytosol. rxn41683_c0, encoded by WP_013238791.1.
- 2 GTP + bis(molybdenum cofactor) <-> 2 PPi + bis(guanylyl molybdopterin) cofactor in the cytosol. rxn44539_c0 (EC 2.7.7.77), encoded by WP_013238791.1.
Subsystem: bis(guanylyl molybdenum cofactor) biosynthesis

- CTP + Mo-molybdopterin <-> PPi + MCD in the cytosol. molybdenum cofactor cytidylyltransferase (EC 2.7.7.76), encoded by WP_013239040.1 or WP_013239047.1.
Subsystem: cytidylyl molybdenum cofactor biosynthesis

- GTP + Mo-molybdopterin <-> PPi + MGD in the cytosol. MobA (EC 2.7.7.77), encoded by WP_013238791.1.
Subsystem: guanylyl molybdenum cofactor biosynthesis

- Acetyl-CoA + Corrinoid-Fe-S-proteins [c0] <-> CoA + CO + CH3-Co(III)FeSP in the cytosol. acetyl-CoA:corrinoid protein O-acetyltransferase (EC 2.3.1.169), encoded by WP_013240359.1.
- H2O + CO + 2 Oxidized-ferredoxins <-> CO2 + 3 H+ + 2 Reduced-ferredoxins in the cytosol. rxn40505_c0 (EC 1.2.7.4), encoded by WP_013237576.1 or WP_013238446.1 or WP_013240371.1.
Subsystem: reductive acetyl coenzyme A pathway I (homoacetogenic bacteria)

- NAD + CoA + Pyruvate -> NADH + CO2 + Acetyl-CoA in the cytosol. pyruvate:NAD+ 2-oxidoreductase (CoA-acetylating) (EC 1.2.1.-, 1.2.1.M10, 1.2.4.1), encoded by WP_013240364.1.
Subsystem: pyruvate fermentation to acetate and lactate I

- H2O [cytosol] + ATP [cytosol] + tungstate [extracellular] -> ADP [cytosol] + Phosphate [cytosol] + H+ [cytosol] + tungstate [cytosol]. tungstate transport via ABC system (periplasm) (EC 7.3.2.g), encoded by WP_013238669.1 or WP_013238668.1 or WP_013238670.1.
Subsystem: bis(tungstenpterin) cofactor biosynthesis

- H2O + 1-Hydroxy-2-methyl-2-butenyl 4-diphosphate + Oxidized-flavodoxins <-> 2 H+ + 2-C-methyl-D-erythritol2-4-cyclodiphosphate + Reduced-flavodoxins in the cytosol. rxn43581_c0 (EC 1.17.7.3), encoded by WP_013237975.1.
Subsystem: methylerythritol phosphate pathway I

- H2O2 + 2-Oxo-6-aminocaproate -> H2O + CO2 + 5-Aminopentanoate in the cytosol. RXN-8243, no gene assigned.
Subsystem: L-lysine degradation VII

- Glycerol-3-phosphate + strcoa -> CoA + 1-octadecanoyl-sn-glycerol 3-phosphate in the cytosol. acyl-CoA:sn-glycerol-3-phosphate 1-O-acyltransferase (EC 2.3.1.15), no gene assigned.
Subsystem: superpathway of phospholipid biosynthesis I (bacteria)

- Allysine + NADH + NH3 + H+ -> H2O + NAD + L-Lysine in the cytosol. L-Lysine:NAD+ 6-oxidoreductase (deaminating) (EC 1.4.1.18), no gene assigned.
Subsystem: Tropane, piperidine and pyridine alkaloid biosynthesis

- L-Glutamine + ribose-5-phosphate + Glyceraldehyde3-phosphate -> 3 H2O + Phosphate + Pyridoxal phosphate + L-Glutamate + H+ in the cytosol. pyridoxal 5'-phosphate synthase (glutamine hydrolyzing) (EC 4.3.3.6), no gene assigned.
Subsystem: pyridoxal 5'-phosphate biosynthesis II

- Cobalt-factor III + A(H2) -> Cobalt-precorrin 3 + an oxidized electron carrier in the cytosol. rxn48543_c0, no gene assigned.
Subsystem: adenosylcobalamin biosynthesis I (anaerobic)

- L-Lysine + 8-Amino-7-oxononanoate -> 7-8-Diaminononanoate + Allysine in the cytosol. L-lysine:8-amino-7-oxononanoate aminotransferase (EC 2.6.1.105), no gene assigned.
Subsystem: biotin biosynthesis II

- NADPH + H+ + Acetoacetyl-ACP -> Beta-3-hydroxybutyryl-ACPs + NADP in the cytosol. acetoacetyl-[acyl-carrier protein] reductase (EC 1.1.1.100), no gene assigned.
- NADH + H+ + Crotonyl-ACPs -> NAD + Butyryl-ACP in the cytosol. crotonyl-[acp] reductase (EC 1.3.1.9), no gene assigned.
Subsystem: superpathway of fatty acid biosynthesis II (plant)

- Beta-3-hydroxybutyryl-ACPs -> Crotonyl-ACPs + H2O in the cytosol. beta-hydroxybutyryl acyl carrier protein dehydrase (EC 4.2.1.58), no gene assigned.
Subsystem: fatty acid elongation -- saturated

- H2O + N-Formimino-L-glutamate -> N-formyl-L-glutamate + NH3 in the cytosol. N-formimidoyl-L-glutamate iminohydrolase (EC 3.5.3.13), no gene assigned.
- H2O + N-formyl-L-glutamate -> L-Glutamate + Formate in the cytosol. beta-citryl-L-glutamate hydrolase (EC 3.5.1.68), no gene assigned.
Subsystem: L-histidine degradation II

- Glycolaldehyde + an oxidized electron carrier -> H+ + Glycolate + A(H2) in the cytosol. rxn41185_c0 (EC 1.2.99.-), no gene assigned.
Subsystem: superpathway of pentose and pentitol degradation

- Phosphate + Oxaloacetate -> Phosphoenolpyruvate + H2CO3 in the cytosol. phosphate:oxaloacetate carboxy-lyase (phosphorylating) (EC 4.1.1.31), no gene assigned.
Subsystem: mixed acid fermentation